One subsystem of M_mar (marichards/methanococcus), a genome-scale metabolic model of an organism or community that the file does not name: 4 reactions and 4 genes.
The model file names no subsystems; reactions are grouped by the subsystem or pathway that their identifiers have in BiGG, VMH, KEGG or MetaCyc, so a group may be only a fragment of its pathway.

1. 6-Carboxyhyxanoate:CoA ligase (AMP-forming), EC 6.2.1.14
   H + CoA + ATP + Pimelate => PPi + AMP + Pimeloyl-CoA  (cytosol)
   Genes: fig|267377.1.peg.1575

2. 6-Carboxyhexanoyl-CoA:L-alanine C-carboxyhexanoyltransferase, EC 2.3.1.47
   H + L-Alanine + Pimeloyl-CoA => CO2 + CoA + 8-Amino-7-oxononanoate  (cytosol)
   Genes: fig|267377.1.peg.1574

3. S-Adenosyl-L-methionine:8-amino-7-oxononanoate aminotransferase, EC 2.6.1.62
   S-Adenosyl-L-methionine + 8-Amino-7-oxononanoate <=> 7-8-Diaminononanoate + S-Adenosyl-4-methylthio-2-oxobutanoate  (cytosol)
   Genes: fig|267377.1.peg.865

4. 7,8-Diaminononanoate:carbon-dioxide cyclo-ligase, EC 6.3.3.3
   CO2 + ATP + 7-8-Diaminononanoate => 3 H + Phosphate + ADP + Dethiobiotin  (cytosol)
   Genes: fig|267377.1.peg.1573

Genes: fig|267377.1.peg.1575, fig|267377.1.peg.1574, fig|267377.1.peg.1573, fig|267377.1.peg.865

Subsystem: Biotin metabolism